A KEGG organism pathway
Organism: Marinobacter sp. Arc7-DN-1 (Prokaryotes > Bacteria > other Gammaproteobacteria > Marinobacter)
Derived from the reference map by orthology, which does not show that the pathway is active here.

[Genes]
  fliE (D0851_04890): flagellar hook-basal body complex protein FliE [K02408]
  fliF (D0851_04885): flagellar basal body M-ring protein FliF [K02409]
  fliG (D0851_04880): flagellar motor switch protein FliG [K02410]
  D0851_04875: flagellar assembly protein FliH [K02411]
  fliI (D0851_04870): flagellar protein export ATPase FliI [K02412; EC 7.4.2.8]
  fliJ (D0851_04865): flagellar export protein FliJ [K02413]
  D0851_04845: flagellar hook-length control protein FliK [K02414]
  D0851_04840: flagellar basal body protein FliL [K02415]
  D0851_14785: flagellar basal body protein FliL [K02415]
  fliM (D0851_04835): flagellar motor switch protein FliM [K02416]
  fliN (D0851_04830): flagellar motor switch protein FliN [K02417]
  fliO (D0851_04825): flagellar biosynthetic protein FliO [K02418]
  fliP (D0851_04820): flagellar biosynthetic protein FliP [K02419]
  fliQ (D0851_04815): flagellar biosynthetic protein FliQ [K02420]
  fliR (D0851_04810): flagellar type III secretion system protein FliR [K02421]
  flhA (D0851_04785): flagellar biosynthesis protein FlhA [K02400]
  flhB (D0851_04805): flagellar type III secretion system protein FlhB [K02401]
  flgA (D0851_01065): flagella basal body P-ring formation protein FlgA [K02386]
  flgB (D0851_00680): flagellar basal body rod protein FlgB [K02387]
  flgC (D0851_00685): flagellar basal body rod protein FlgC [K02388]
  D0851_00690: flagellar hook assembly protein FlgD [K02389]
  D0851_00695: flagellar hook protein FlgE [K02390]
  D0851_00700: flagellar basal body rod protein FlgF [K02391]
  flgG (D0851_00705): flagellar basal-body rod protein FlgG [K02392]
  flgH (D0851_00710): flagellar basal body L-ring protein FlgH [K02393]
  D0851_00715: flagellar basal body P-ring protein FlgI [K02394]
  flgJ (D0851_00720): flagellar assembly peptidoglycan hydrolase FlgJ [K02395]
  flgK (D0851_00725): flagellar hook-associated protein FlgK [K02396]
  flgL (D0851_00730): flagellar hook-associated protein 3 [K02397]
  D0851_08960: hypothetical protein [K09860]
  D0851_19490: OmpA family protein [K21218]
  D0851_05195: flagellin [K02406]
  D0851_05200: flagellin [K02406]
  D0851_05185: flagellar cap protein FliD [K02407]
  fliS (D0851_05180): flagella export chaperone FliS [K02422]
  D0851_04915: SOS cell division inhibitor [K02423]
  D0851_04745: flagellar motor protein [K02556]
  motA (D0851_06120): flagellar motor stator protein MotA [K02556]
  D0851_12305: flagellar motor protein PomA [K02556]
  pomA (D0851_14050): flagellar motor protein PomA [K02556]
  motD (D0851_04740): flagellar motor protein MotD [K02557]
  motB (D0851_06115): motility protein MotB [K02557]
  D0851_12300: type VI secretion system protein TssL [K02557]
  D0851_14045: type VI secretion system protein TssL [K02557]
  flgM (D0851_01060): flagellar biosynthesis anti-sigma factor FlgM [K02398]
  D0851_01055: flagellar protein FlgN [K02399]
  rpoD (D0851_15310): RNA polymerase sigma factor RpoD [K03086]
  D0851_04910: sigma-54-dependent Fis family transcriptional regulator [K10941]
  D0851_05800: RNA polymerase factor sigma-54 [K03092]
  D0851_04900: sigma-54-dependent Fis family transcriptional regulator [K10943]
  D0851_04770: RNA polymerase sigma factor FliA [K02405]

This pathway is Flagellar assembly - Marinobacter sp. Arc7-DN-1.
KEGG pathway mara02040
Class: Cellular Processes > Cell motility
